Propanoate metabolism in Numidum massiliense
Subsystem of 1522315.4 (emmamglass/ProbioticsAndWomensHealth), a genome-scale metabolic model of Numidum massiliense. It holds 10 reactions and 13 genes.
The model file names no subsystems; reactions are grouped by the subsystem or pathway that their identifiers have in BiGG, VMH, KEGG or MetaCyc, so a group may be only a fragment of its pathway.
Gene identifiers with a prefix, such as ntr:B0W44_08780, appear to be sequence matches in KEGG and can belong to other species.

1. 2-Hydroxybutane-1,2,3-tricarboxylate hydro-lyase (rxn33492_c), EC 4.2.1.79
   2-Methylcitrate <-> cis-2-Methylaconitate + H2O  (cytosol)
   Genes: ntr:B0W44_08780

2. ATP:propanoate adenyltransferase (rxn35418_c), EC 6.2.1.1, 6.2.1.17
   Propionate + ATP -> Propionyladenylate + PPi  (cytosol)
   Genes: msv:Mesil_1587 or ntr:B0W44_06350 or keb:GXN75_13725 or ntr:B0W44_10265

3. Propionyladenylate:Coa Propionyltransferase (rxn35424_c), EC 6.2.1.1, 6.2.1.17
   CoA + Propionyladenylate <-> AMP + H+ + Propionyl-CoA  (cytosol)
   Genes: msv:Mesil_1587 or ntr:B0W44_06350 or keb:GXN75_13725 or ntr:B0W44_10265

4. Lactoyl-Coa:Propanoate Coa-Transferase (rxn01056_c), EC 2.8.3.-, 2.8.3.1
   Lactoyl-CoA + Propionate <-> Propionyl-CoA + L-Lactate  (cytosol)
   Genes: vpn:A21D_01879

5. 2-Oxobutanoate formate lyase (rxn35425_c), EC 2.3.1.-, 2.3.1.54
   CoA + 2-Oxobutyrate <-> Formate + Propionyl-CoA  (cytosol)
   Genes: bthv:CQJ30_04285

6. Glycerone-Phosphate Phosphate-Lyase (Methylglyoxal-Forming) (rxn00748_c), EC 4.2.3.3
   Glycerone-phosphate -> 2-Oxopropanal + Phosphate  (cytosol)
   Genes: ntr:B0W44_14200

7. Propane-1,3-diol:NAD+ 1-oxidoreductase (rxn01710_c), EC 1.1.1.1, 1.1.1.202
   Propanal + NADH + H+ <-> Optal + NAD  (cytosol)
   Genes: bce:BC2176 or bbev:BBEV_3202

8. ATP:propanoate phosphotransferase (rxn28091_c), EC 2.7.2.1, 2.7.2.15
   ATP + Propionate <-> Propionyl phosphate + ADP  (cytosol)
   Genes: pyg:AWM70_09625

9. Acetoacetyl-CoA:acetate CoA-transferase (rxn00990_c), EC 2.8.3.-, 2.8.3.8
   Acetate + Acetoacetyl-CoA <-> Acetyl-CoA + Acetoacetate  (cytosol)
   Genes: pgq:FK545_06335

10. (2S,3R)-3-Hydroxybutane-1,2,3-tricarboxylate pyruvate-lyase (rxn31866_c), EC 4.1.3.30
   Methylisocitrate <-> Pyruvate + Succinate  (cytosol)
   Genes: ntr:B0W44_08785